One subsystem of BiGGr 2067421_3, a genome-scale metabolic model of Escherichia coli O25:H4 (genome 2067421.3): 49 reactions and 94 genes.
The model file names no subsystems; reactions are grouped by the subsystem or pathway that their identifiers have in BiGG, VMH, KEGG or MetaCyc, so a group may be only a fragment of its pathway.

1. glycerol-3-phosphate dehydrogenase (ubiquinone-8)
   sn-glycerol 3-phosphate(2-) + ubiquinone-8 → glycerone phosphate(2-) + ubiquinol-8  (cytosol)
   Genes: (MGNJPJKJ_01566 and MGNJPJKJ_01567 and MGNJPJKJ_01568) or MGNJPJKJ_00298

2. gamma-butyrobetainyl-CoA: carnitine CoA transferase, EC 2.8.3.21
   gamma-butyrobetainyl-CoA(3-) + (R)-carnitine ⇌ (R)-carnitinyl-CoA(3-) + 4-(trimethylammonio)butanoate  (cytosol)
   Genes: MGNJPJKJ_04015

3. crotonobetainyl-CoA: carnitine CoA transferase, EC 2.8.3.21
   (R)-carnitine + (E)-4-(trimethylammonio)but-2-enoyl-CoA(3-) ⇌ (R)-carnitinyl-CoA(3-) + (E)-4-(trimethylammonio)but-2-enoate  (cytosol)
   Genes: MGNJPJKJ_04015

4. Carnityl-CoA dehydratse, EC 4.2.1.149
   (R)-carnitinyl-CoA(3-) ⇌ (E)-4-(trimethylammonio)but-2-enoyl-CoA(3-) + water  (cytosol)
   Genes: MGNJPJKJ_04017

5. carnitine-CoA racemase, EC 5.1.1
   (R)-carnitinyl-CoA(3-) ⇌ (S)-carnitinyl-CoA(3-)  (cytosol)
   Genes: MGNJPJKJ_04017

6. Crotonobetaine-CoA Ligase
   ATP(4-) + coenzyme A(4-) + (E)-4-(trimethylammonio)but-2-enoate → ADP(3-) + (E)-4-(trimethylammonio)but-2-enoyl-CoA(3-) + hydrogenphosphate  (cytosol)
   Genes: MGNJPJKJ_04016

7. ATP synthase (four protons for one ATP) (periplasm), EC 3.6.3.14
   ADP(3-) [cytosol] + 4 hydron [periplasm] + hydrogenphosphate [cytosol] ⇌ ATP(4-) [cytosol] + water [cytosol] + 3 hydron [cytosol]
   Genes: (MGNJPJKJ_04814 and MGNJPJKJ_04822 and MGNJPJKJ_04820 and MGNJPJKJ_04818 and MGNJPJKJ_04819 and MGNJPJKJ_04821 and MGNJPJKJ_04815 and MGNJPJKJ_04817 and MGNJPJKJ_04816) or (MGNJPJKJ_04822 and MGNJPJKJ_04820 and MGNJPJKJ_04818 and MGNJPJKJ_04819 and MGNJPJKJ_04821 and MGNJPJKJ_04815 and MGNJPJKJ_04817 and MGNJPJKJ_04816)

8. polyphosphate kinase
   ATP(4-) + diphosphate(3-) → ADP(3-) + triphosphate(4-)  (cytosol)
   Genes: MGNJPJKJ_01299

9. polyphosphate kinase
   ATP(4-) + hydrogenphosphate → ADP(3-) + diphosphate(3-)  (cytosol)
   Genes: MGNJPJKJ_01299

10. D-Carnitine-CoA Ligase
   ATP(4-) + coenzyme A(4-) + (S)-carnitine → ADP(3-) + (S)-carnitinyl-CoA(3-) + hydrogenphosphate  (cytosol)
   Genes: MGNJPJKJ_04016

11. Carnitine-CoA Ligase
   ATP(4-) + coenzyme A(4-) + (R)-carnitine → ADP(3-) + (R)-carnitinyl-CoA(3-) + hydrogenphosphate  (cytosol)
   Genes: MGNJPJKJ_04014

12. NADH dehydrogenase (demethylmenaquinone-8 & 0 protons)
   2-demethylmenaquinone-8 + hydron + NADH(2-) → 2-demethylmenaquinol-8 + NAD(1-)  (cytosol)
   Genes: MGNJPJKJ_02830 or MGNJPJKJ_02927 or MGNJPJKJ_04007 or MGNJPJKJ_04840

13. Trimethylamine N-oxide reductase (demethylmenaquinol 8)
   2-demethylmenaquinol-8 + hydron + trimethylamine N-oxide → 2-demethylmenaquinone-8 + water + trimethylammonium  (cytosol)
   Genes: MGNJPJKJ_03112 and MGNJPJKJ_03111 and MGNJPJKJ_03113

14. glycerol-3-phosphate dehydrogenase (demethylmenaquinone-8), EC 1.1.99.5
   2-demethylmenaquinone-8 + sn-glycerol 3-phosphate(2-) → 2-demethylmenaquinol-8 + glycerone phosphate(2-)  (cytosol)
   Genes: MGNJPJKJ_01566 and MGNJPJKJ_01567 and MGNJPJKJ_01568

15. Dimethyl sulfoxide reductase (Demethylmenaquinol 8)
   2-demethylmenaquinol-8 + dimethyl sulfoxide → 2-demethylmenaquinone-8 + dimethyl sulfide + water  (cytosol)
   Genes: MGNJPJKJ_03112 and MGNJPJKJ_03111 and MGNJPJKJ_03113

16. NADPH Quinone Reductase (2-Demethylmenaquinone-8)
   2-demethylmenaquinone-8 + hydron + NADPH(4-) → 2-demethylmenaquinol-8 + NADP(3-)  (cytosol)
   Genes: MGNJPJKJ_00690

17. Trimethylamine N-oxide reductase (demethylmenaquinol 8) (periplasm)
   2-demethylmenaquinol-8 [cytosol] + hydron [periplasm] + trimethylamine N-oxide [periplasm] → 2-demethylmenaquinone-8 [cytosol] + water [periplasm] + trimethylammonium [periplasm]
   Genes: (MGNJPJKJ_02933 and MGNJPJKJ_02934) or (MGNJPJKJ_02039 and MGNJPJKJ_02038)

18. Hydrogenase (Demethylmenaquinone-8: 2 protons) (periplasm), EC 1.18.99.1
   2-demethylmenaquinone-8 [cytosol] + dihydrogen [cytosol] + 2 hydron [cytosol] → 2-demethylmenaquinol-8 [cytosol] + 2 hydron [periplasm]
   Genes: (MGNJPJKJ_02949 and MGNJPJKJ_02948 and MGNJPJKJ_02950) or (MGNJPJKJ_00727 and MGNJPJKJ_00724 and MGNJPJKJ_00725 and MGNJPJKJ_00726)

19. Dimethyl sulfoxide reductase (Demethylmenaquinol 8) (periplasm)
   2-demethylmenaquinol-8 [cytosol] + dimethyl sulfoxide [periplasm] → 2-demethylmenaquinone-8 [cytosol] + dimethyl sulfide [periplasm] + water [periplasm]
   Genes: MGNJPJKJ_02039 and MGNJPJKJ_02038

20. NADH dehydrogenase (demethylmenaquinone-8 & 3 protons) (periplasm), EC 1.6.5.3
   2-demethylmenaquinone-8 [cytosol] + 4 hydron [cytosol] + NADH(2-) [cytosol] → 2-demethylmenaquinol-8 [cytosol] + 3 hydron [periplasm] + NAD(1-) [cytosol]
   Genes: MGNJPJKJ_01532 and MGNJPJKJ_01534 and MGNJPJKJ_01527 and MGNJPJKJ_01529 and MGNJPJKJ_01533 and MGNJPJKJ_01523 and MGNJPJKJ_01535 and MGNJPJKJ_01524 and MGNJPJKJ_01528 and MGNJPJKJ_01530 and MGNJPJKJ_01525 and MGNJPJKJ_01531 and MGNJPJKJ_01526

21. NAD(P) transhydrogenase (periplasm), EC 1.6.1.1
   2 hydron [periplasm] + NADH(2-) [cytosol] + NADP(3-) [cytosol] → 2 hydron [cytosol] + NAD(1-) [cytosol] + NADPH(4-) [cytosol]
   Genes: MGNJPJKJ_02307 and MGNJPJKJ_02306

22. NADH dehydrogenase (menaquinone-8 & 0 protons)
   hydron + menaquinone-8 + NADH(2-) → menaquinol-8 + NAD(1-)  (cytosol)
   Genes: MGNJPJKJ_02830 or MGNJPJKJ_04840 or MGNJPJKJ_04007 or MGNJPJKJ_02927

23. Dimethyl sulfoxide reductase (Menaquinol 8)
   dimethyl sulfoxide + menaquinol-8 → dimethyl sulfide + water + menaquinone-8  (cytosol)
   Genes: (MGNJPJKJ_02320 and MGNJPJKJ_02319 and MGNJPJKJ_02321 and MGNJPJKJ_02323) or (MGNJPJKJ_03112 and MGNJPJKJ_03111 and MGNJPJKJ_03113)

24. glycerol-3-phosphate dehydrogenase (menaquinone-8)
   sn-glycerol 3-phosphate(2-) + menaquinone-8 → glycerone phosphate(2-) + menaquinol-8  (cytosol)
   Genes: MGNJPJKJ_01566 and MGNJPJKJ_01567 and MGNJPJKJ_01568

25. Trimethylamine N-oxide reductase (menaquinol 8)
   hydron + menaquinol-8 + trimethylamine N-oxide → water + menaquinone-8 + trimethylammonium  (cytosol)
   Genes: (MGNJPJKJ_03112 and MGNJPJKJ_03111 and MGNJPJKJ_03113) or (MGNJPJKJ_02320 and MGNJPJKJ_02319 and MGNJPJKJ_02321 and MGNJPJKJ_02323)

26. Hydrogenase (menaquinone8: 2 protons) (periplasm)
   dihydrogen [cytosol] + 2 hydron [cytosol] + menaquinone-8 [cytosol] → 2 hydron [periplasm] + menaquinol-8 [cytosol]
   Genes: (MGNJPJKJ_02949 and MGNJPJKJ_02948 and MGNJPJKJ_02950) or (MGNJPJKJ_00727 and MGNJPJKJ_00724 and MGNJPJKJ_00725 and MGNJPJKJ_00726)

27. Trimethylamine N-oxide reductase (menaquinol 8) (periplasm)
   hydron [periplasm] + menaquinol-8 [cytosol] + trimethylamine N-oxide [periplasm] → water [periplasm] + menaquinone-8 [cytosol] + trimethylammonium [periplasm]
   Genes: (MGNJPJKJ_02933 and MGNJPJKJ_02934) or (MGNJPJKJ_02039 and MGNJPJKJ_02038)

28. L-Lactate dehydrogenase (menaquinone), EC 1.1.2.3
   (S)-lactate + menaquinone-8 → menaquinol-8 + pyruvate  (cytosol)
   Genes: (MGNJPJKJ_03724 and MGNJPJKJ_03722 and MGNJPJKJ_03723) or MGNJPJKJ_00104

29. Dimethyl sulfoxide reductase (Menaquinol 8) (periplasm)
   dimethyl sulfoxide [periplasm] + menaquinol-8 [cytosol] → dimethyl sulfide [periplasm] + water [periplasm] + menaquinone-8 [cytosol]
   Genes: MGNJPJKJ_02039 and MGNJPJKJ_02038

30. NADPH Quinone Reductase (Menaquinone-8)
   hydron + menaquinone-8 + NADPH(4-) → menaquinol-8 + NADP(3-)  (cytosol)
   Genes: MGNJPJKJ_00690

31. cytochrome oxidase bd (menaquinol-8: 2 protons) (periplasm)
   2 hydron [cytosol] + menaquinol-8 [cytosol] + 0.5 dioxygen [cytosol] → water [cytosol] + 2 hydron [periplasm] + menaquinone-8 [cytosol]
   Genes: MGNJPJKJ_02944 and MGNJPJKJ_02943

32. NADH dehydrogenase (menaquinone-8 & 3 protons) (periplasm), EC 1.6.5.3
   4 hydron [cytosol] + menaquinone-8 [cytosol] + NADH(2-) [cytosol] → 3 hydron [periplasm] + menaquinol-8 [cytosol] + NAD(1-) [cytosol]
   Genes: MGNJPJKJ_01532 and MGNJPJKJ_01534 and MGNJPJKJ_01527 and MGNJPJKJ_01529 and MGNJPJKJ_01533 and MGNJPJKJ_01523 and MGNJPJKJ_01535 and MGNJPJKJ_01524 and MGNJPJKJ_01528 and MGNJPJKJ_01530 and MGNJPJKJ_01525 and MGNJPJKJ_01531 and MGNJPJKJ_01526

33. quinol monooxygenase (menaquinol 8)
   menaquinol-8 + 2 dioxygen → 2 hydron + menaquinone-8 + 2 superoxide  (cytosol)
   Genes: MGNJPJKJ_00689

34. nitrite Reductase (NADH), EC 1.7.1.15, 1.7.1.4
   5 hydron + 3 NADH(2-) + nitrite → 2 water + 3 NAD(1-) + ammonium  (cytosol)
   Genes: MGNJPJKJ_00351 and MGNJPJKJ_00352

35. NAD transhydrogenase, EC 1.6.1.1, 1.6.1.2, 1.6.1.3
   NAD(1-) + NADPH(4-) → NADH(2-) + NADP(3-)  (cytosol)
   Genes: MGNJPJKJ_04574

36. NADH dehydrogenase (ubiquinone-8 )
   hydron + NADH(2-) + ubiquinone-8 → NAD(1-) + ubiquinol-8  (cytosol)
   Genes: MGNJPJKJ_02830 or MGNJPJKJ_04007 or MGNJPJKJ_04840 or MGNJPJKJ_02927

37. NADH dehydrogenase (ubiquinone-8 & 3 protons) (periplasm), EC 1.6.5.3
   4 hydron [cytosol] + NADH(2-) [cytosol] + ubiquinone-8 [cytosol] → 3 hydron [periplasm] + NAD(1-) [cytosol] + ubiquinol-8 [cytosol]
   Genes: MGNJPJKJ_00943

38. cytochrome oxidase bd (ubiquinol-8: 2 protons) (periplasm)
   2 hydron [cytosol] + 0.5 dioxygen [cytosol] + ubiquinol-8 [cytosol] → water [cytosol] + 2 hydron [periplasm] + ubiquinone-8 [cytosol]
   Genes: (MGNJPJKJ_02944 and MGNJPJKJ_02943) or (MGNJPJKJ_03329 and MGNJPJKJ_03330 and MGNJPJKJ_03328)

39. NADPH Quinone Reductase (Ubiquinone-8)
   hydron + NADPH(4-) + ubiquinone-8 → NADP(3-) + ubiquinol-8  (cytosol)
   Genes: MGNJPJKJ_00690

40. hydrogenase (ubiquinone-8: 2 protons) (periplasm)
   dihydrogen [cytosol] + 2 hydron [cytosol] + ubiquinone-8 [cytosol] → 2 hydron [periplasm] + ubiquinol-8 [cytosol]
   Genes: (MGNJPJKJ_02949 and MGNJPJKJ_02948 and MGNJPJKJ_02950) or (MGNJPJKJ_00727 and MGNJPJKJ_00724 and MGNJPJKJ_00725 and MGNJPJKJ_00726) or (MGNJPJKJ_01118 and MGNJPJKJ_01117 and MGNJPJKJ_01116 and MGNJPJKJ_01120 and MGNJPJKJ_01119 and MGNJPJKJ_01121)

41. cytochrome oxidase bo3 (ubiquinol-8: 4 protons) (periplasm)
   4 hydron [cytosol] + 0.5 dioxygen [cytosol] + ubiquinol-8 [cytosol] → water [cytosol] + 4 hydron [periplasm] + ubiquinone-8 [cytosol]
   Genes: MGNJPJKJ_03610 and MGNJPJKJ_03611 and MGNJPJKJ_03613 and MGNJPJKJ_03612

42. formate dehydrogenase (quinone-8) (periplasm)
   formate [periplasm] + 2 hydron [cytosol] + ubiquinone-8 [cytosol] → carbon dioxide [periplasm] + hydron [periplasm] + ubiquinol-8 [cytosol]
   Genes: (MGNJPJKJ_04641 and MGNJPJKJ_04639 and MGNJPJKJ_04642) or (MGNJPJKJ_02383 and MGNJPJKJ_02380 and MGNJPJKJ_02381)

43. Formate Dehydrogenase (menaquinone-8) (periplasm)
   formate [periplasm] + 2 hydron [cytosol] + menaquinone-8 [cytosol] → carbon dioxide [periplasm] + hydron [periplasm] + menaquinol-8 [cytosol]
   Genes: (MGNJPJKJ_02383 and MGNJPJKJ_02380 and MGNJPJKJ_02381) or (MGNJPJKJ_04641 and MGNJPJKJ_04639 and MGNJPJKJ_04642)

44. pyruvate oxidase
   water + pyruvate + ubiquinone-8 → acetate + carbon dioxide + ubiquinol-8  (cytosol)
   Genes: MGNJPJKJ_03192

45. Glucose dehydrogenase (ubiquinone-8 as acceptor) (periplasm)
   D-glucopyranose [periplasm] + water [periplasm] + ubiquinone-8 [cytosol] → D-gluconate [periplasm] + hydron [periplasm] + ubiquinol-8 [cytosol]
   Genes: MGNJPJKJ_03923 or MGNJPJKJ_03226

46. L-Lactate dehydrogenase (ubiquinone), EC 1.1.2.3
   (S)-lactate + ubiquinone-8 → pyruvate + ubiquinol-8  (cytosol)
   Genes: (MGNJPJKJ_03722 and MGNJPJKJ_03724 and MGNJPJKJ_03723) or MGNJPJKJ_00104

47. D-lactate dehydrogenase
   (R)-lactate + ubiquinone-8 → pyruvate + ubiquinol-8  (cytosol)
   Genes: MGNJPJKJ_01674

48. quinol monooxygenase (Ubiquinol-8)
   2 dioxygen + ubiquinol-8 → 2 hydron + 2 superoxide + ubiquinone-8  (cytosol)
   Genes: MGNJPJKJ_00689

49. succinate dehydrogenase (irreversible)
   ubiquinone-8 + succinate(2-) → fumarate(2-) + ubiquinol-8  (cytosol)
   Genes: MGNJPJKJ_03342 and MGNJPJKJ_03341 and MGNJPJKJ_03340 and MGNJPJKJ_03339

Genes: MGNJPJKJ_01566, MGNJPJKJ_01567, MGNJPJKJ_01568, MGNJPJKJ_00298, MGNJPJKJ_03192, MGNJPJKJ_02830, MGNJPJKJ_02927, MGNJPJKJ_04007, MGNJPJKJ_04840, MGNJPJKJ_02320, MGNJPJKJ_02319, MGNJPJKJ_02321, MGNJPJKJ_02323, MGNJPJKJ_03112, MGNJPJKJ_03111, MGNJPJKJ_03113, MGNJPJKJ_04015, MGNJPJKJ_04017, MGNJPJKJ_04574, MGNJPJKJ_00351, MGNJPJKJ_00352, MGNJPJKJ_02307, MGNJPJKJ_02306, MGNJPJKJ_02933, MGNJPJKJ_02934, MGNJPJKJ_02039, MGNJPJKJ_02038, MGNJPJKJ_04814, MGNJPJKJ_04822, MGNJPJKJ_04820, MGNJPJKJ_04818, MGNJPJKJ_04819, MGNJPJKJ_04821, MGNJPJKJ_04815, MGNJPJKJ_04817, MGNJPJKJ_04816, MGNJPJKJ_03923, MGNJPJKJ_03226, MGNJPJKJ_02949, MGNJPJKJ_02948, MGNJPJKJ_02950, MGNJPJKJ_00727, MGNJPJKJ_00724, MGNJPJKJ_00725, MGNJPJKJ_00726, MGNJPJKJ_02944, MGNJPJKJ_02943, MGNJPJKJ_03329, MGNJPJKJ_03330, MGNJPJKJ_03328, MGNJPJKJ_03724, MGNJPJKJ_03722, MGNJPJKJ_03723, MGNJPJKJ_00104, MGNJPJKJ_00690, MGNJPJKJ_01299, MGNJPJKJ_01674, MGNJPJKJ_00689, MGNJPJKJ_01118, MGNJPJKJ_01117, MGNJPJKJ_01116, MGNJPJKJ_01120, MGNJPJKJ_01119, MGNJPJKJ_01121, MGNJPJKJ_03610, MGNJPJKJ_03611, MGNJPJKJ_03613, MGNJPJKJ_03612, MGNJPJKJ_03342, MGNJPJKJ_03341, MGNJPJKJ_03340, MGNJPJKJ_03339, MGNJPJKJ_00943, MGNJPJKJ_01532, MGNJPJKJ_01534, MGNJPJKJ_01527, MGNJPJKJ_01529, MGNJPJKJ_01533, MGNJPJKJ_01523, MGNJPJKJ_01535, MGNJPJKJ_01524, MGNJPJKJ_01528, MGNJPJKJ_01530, MGNJPJKJ_01525, MGNJPJKJ_01531, MGNJPJKJ_01526, MGNJPJKJ_04016, MGNJPJKJ_04014, MGNJPJKJ_04641, MGNJPJKJ_04639, MGNJPJKJ_04642, MGNJPJKJ_02383, MGNJPJKJ_02380, MGNJPJKJ_02381

Subsystem: Oxidative Phosphorylation